Aminobenzoate degradation in Granulicella mallensis (strain ATCC BAA-1857 / DSM 23137 / MP5ACTX8)
Subsystem of Path2Models BMID000000140249, a genome-scale metabolic model of Granulicella mallensis (strain ATCC BAA-1857 / DSM 23137 / MP5ACTX8). It holds 8 reactions and 5 genes.
The model assigns no subsystems; reactions are grouped by the KEGG pathway of their KEGG reaction, so a group may be only a fragment of its pathway. Arrows are two-way because the pipeline did not curate directions.

1. 4-Nitrophenyl phosphate phosphohydrolase (MNXR6332_i), EC 3.1.3.1, 3.1.3.2, 3.1.3.41
   H2O + 4-nitrophenyl phosphate ⇌ H(+) + 4-nitrophenolate + phosphate  (intracellular)
   Genes: AciX8_0270

2. Benzoyl phosphate phosphohydrolase (MNXR59251_i), EC 3.6.1.7
   H2O + Benzoyl phosphate ⇌ 2 H(+) + benzoate + phosphate  (intracellular)
   Genes: AciX8_0814

3. benzoylformate carboxy-lyase (benzaldehyde-forming) (MNXR7078_i), EC 4.1.1.7
   H(+) + phenylglyoxylate ⇌ CO(2) + benzaldehyde  (intracellular)
   Genes: AciX8_3752

4. 4-Hydroxybenzoylformate carboxy-lyase (MNXR15111_i), EC 4.1.1.7
   H(+) + 4-hydroxyphenylglyoxylate ⇌ CO(2) + 4-hydroxybenzaldehyde  (intracellular)
   Genes: AciX8_3752

5. (S)-3-Hydroxybutanoyl-CoA hydro-lyase (MNXR1863_i), EC 4.2.1.-, 4.2.1.116, 4.2.1.17, 4.2.1.55
   H2O + crotonoyl-CoA(4-) ⇌ (S)-3-hydroxybutanoyl-CoA(4-)  (intracellular)
   Genes: AciX8_0562

6. vanillate:oxygen oxidoreductase (demethylating) (MNXR5340_i), EC 1.14.13.82
   H2O + 3,4-dihydroxybenzoate + formaldehyde + NAD(+) ⇌ H(+) + NADH(2-) + dioxygen + vanillate  (intracellular)
   Genes: AciX8_0017

7. R07668 (MNXR60471_i), EC 2.1.1.-
   H(+) + cob(I)alamin + vanillate ⇌ 3,4-dihydroxybenzoate + Methylcobalamin  (intracellular)
   Genes: AciX8_0017

8. RXN-2.c (MNXR22490_i), EC 2.1.1.-
   3,4-dihydroxybenzoate + 5-methyltetrahydrofolate(2-) ⇌ (6S)-5,6,7,8-tetrahydrofolate + vanillate  (intracellular)
   Genes: AciX8_0017

Genes: AciX8_0270, AciX8_0017, AciX8_0814, AciX8_3752, AciX8_0562